Membrane Lipid Metabolism in Escherichia coli str. K-12 substr. MG1655
Subsystem of iML1515 (ecModels, model), a genome-scale metabolic model of Escherichia coli str. K-12 substr. MG1655. It holds 43 reactions and 17 genes.

1. Acyl-CoA dehydrogenase (octadecanoyl-CoA) (ACOAD8f)
   Stearoyl-CoA (n-C18:0CoA) + FAD <=> FADH2 + Trans-Octadec-2-enoyl-CoA  (cytosol)
   Genes: fadE

2. 3-hydroxyacyl-CoA dehydratase (3-hydroxyoctadecanoyl-CoA) (ECOAH8), EC 4.2.1.134, 4.2.1.17
   (S)-3-Hydroxyoctadecanoyl-CoA <=> Trans-Octadec-2-enoyl-CoA + H2O  (cytosol)
   Genes: fadJ or fadB

3. 3-cis-2-trans-enoyl-CoA isomerase (CTECOAI8), EC 5.3.3.8
   Octadecenoyl-CoA (n-C18:1CoA) <=> Trans-Octadec-2-enoyl-CoA  (cytosol)
   Genes: fadB

4. Acyl-CoA dehydrogenase (dodecanoyl-CoA) (ACOAD5f), EC 1.3.3.6, 1.3.8.7, 1.3.8.8, 1.3.99.-, 1.3.99.3
   Dodecanoyl-CoA (n-C12:0CoA) + FAD <=> FADH2 + Trans-Dodec-2-enoyl-CoA  (cytosol)
   Genes: fadE

5. 3-hydroxyacyl-CoA dehydratase (3-hydroxydodecanoyl-CoA) (ECOAH5), EC 4.2.1.17, 4.2.1.74
   (S)-3-Hydroxydodecanoyl-CoA <=> H2O + Trans-Dodec-2-enoyl-CoA  (cytosol)
   Genes: fadJ or fadB

6. Acyl-CoA dehydrogenase (octanoyl-CoA) (ACOAD3f), EC 1.3.3.6, 1.3.8.7, 1.3.8.8, 1.3.99.-, 1.3.99.3
   Octanoyl-CoA (n-C8:0CoA) + FAD <=> FADH2 + Trans-Oct-2-enoyl-CoA  (cytosol)
   Genes: fadE

7. 3-hydroxyacyl-CoA dehydratase (3-hydroxyoctanoyl-CoA) (ECOAH3), EC 4.2.1.17, 4.2.1.74
   (S)-3-Hydroxyoctanoyl-CoA <=> H2O + Trans-Oct-2-enoyl-CoA  (cytosol)
   Genes: fadJ or fadB

8. Acyl-CoA dehydrogenase (hexanoyl-CoA) (ACOAD2f), EC 1.3.99.3
   Hexanoyl-CoA (n-C6:0CoA) + FAD <=> FADH2 + Trans-Hex-2-enoyl-CoA  (cytosol)
   Genes: fadE

9. 3-hydroxyacyl-CoA dehydratase (3-hydroxyhexanoyl-CoA) (ECOAH2), EC 4.2.1.17, 4.2.1.74
   (S)-3-Hydroxyhexanoyl-CoA <=> Trans-Hex-2-enoyl-CoA + H2O  (cytosol)
   Genes: fadJ or fadB

10. Acyl-CoA dehydrogenase (decanoyl-CoA) (ACOAD4f), EC 1.3.99.3
   Decanoyl-CoA (n-C10:0CoA) + FAD <=> FADH2 + Trans-Dec-2-enoyl-CoA  (cytosol)
   Genes: fadE

11. 3-hydroxyacyl-CoA dehydratase (3-hydroxydecanoyl-CoA) (ECOAH4), EC 4.2.1.17, 4.2.1.74
   (S)-3-Hydroxydecanoyl-CoA <=> Trans-Dec-2-enoyl-CoA + H2O  (cytosol)
   Genes: fadJ or fadB

12. Acyl-CoA dehydrogenase (tetradecanoyl-CoA) (ACOAD6f), EC 1.3.3.6, 1.3.8.7, 1.3.8.8, 1.3.8.9, 1.3.99.-, 1.3.99.3
   Tetradecanoyl-CoA (n-C14:0CoA) + FAD <=> FADH2 + Trans-Tetradec-2-enoyl-CoA  (cytosol)
   Genes: fadE

13. 3-hydroxyacyl-CoA dehydratase (3-hydroxytetradecanoyl-CoA) (ECOAH6), EC 4.2.1.17, 4.2.1.74
   (S)-3-Hydroxytetradecanoyl-CoA <=> H2O + Trans-Tetradec-2-enoyl-CoA  (cytosol)
   Genes: fadJ or fadB

14. 3-cis-2-trans-enoyl-CoA isomerase (CTECOAI6), EC 5.3.3.8
   Tetradecenoyl-CoA (n-C14:1CoA) <=> Trans-Tetradec-2-enoyl-CoA  (cytosol)
   Genes: fadB

15. 3-hydroxyacyl-CoA dehydrogenase (3-oxooctadecanoyl-CoA), peroxisomal (HACD8), EC 1.1.1.35
   H+ + 3-Oxooctadecanoyl-CoA + NADH <=> (S)-3-Hydroxyoctadecanoyl-CoA + NAD+  (cytosol)
   Genes: fadB or fadJ

16. Acetyl-CoA acyltransferase (hexadecanoyl-CoA), (r) (ACACT8r)
   3-Oxooctadecanoyl-CoA + CoA <=> Acetyl-CoA + Palmitoyl-CoA (n-C16:0CoA)  (cytosol)
   Genes: fadI or fadA

17. Acetyl-CoA carboxylase (ACCOAC), EC 6.4.1.2
   Acetyl-CoA + ATP + Bicarbonate => H+ + ADP + Phosphate + Malonyl CoA  (cytosol)
   Genes: accC and accD and accB and accA

18. Malonyl-CoA-ACP transacylase (MCOATA), EC 2.3.1.-, 2.3.1.0, 2.3.1.39, 2.3.1.85, 2.3.1.86
   Malonyl CoA + Acyl carrier protein <=> CoA + Malonyl-[acyl-carrier protein]  (cytosol)
   Genes: acpP and fabD

19. Malonyl-ACP decarboxylase (MACPD), EC 2.3.1.-, 4.1.1.87
   H+ + Malonyl-[acyl-carrier protein] => Acetyl-ACP + CO2  (cytosol)
   Genes: fabB

20. Beta-ketoacyl-ACP synthase (KAS14), EC 2.3.1.-, 2.3.1.179, 2.3.1.180, 2.3.1.41, 2.3.1.85, 2.3.1.86
   H+ + Acetyl-ACP + Malonyl-[acyl-carrier protein] => Acetoacetyl-ACP + CO2 + Acyl carrier protein  (cytosol)
   Genes: fabB or fabF

21. Acetyl-CoA ACP transacylase (ACOATA), EC 2.3.1.-, 2.3.1.179, 2.3.1.180, 2.3.1.38, 2.3.1.41, 2.3.1.85, 2.3.1.86
   Acetyl-CoA + Acyl carrier protein <=> Acetyl-ACP + CoA  (cytosol)
   Genes: acpP and fabH

22. Beta-ketoacyl-ACP synthase (2) (KAS15), EC 2.3.1.180
   H+ + Acetyl-CoA + Malonyl-[acyl-carrier protein] => Acetoacetyl-ACP + CoA + CO2  (cytosol)
   Genes: fabH

23. Acetyl-CoA C-acyltransferase (tetradecanoyl-CoA) (r) (ACACT7r), EC 2.3.1.155, 2.3.1.16, 2.3.1.9
   Acetyl-CoA + Tetradecanoyl-CoA (n-C14:0CoA) <=> 3-Oxohexadecanoyl-CoA + CoA  (cytosol)
   Genes: fadI or fadA

24. 3-hydroxyacyl-CoA dehydrogenase (3-oxohexadecanoyl-CoA) (HACD7), EC 1.1.1.211, 1.1.1.35
   H+ + 3-Oxohexadecanoyl-CoA + NADH <=> NAD+ + (S)-3-Hydroxyhexadecanoyl-CoA  (cytosol)
   Genes: fadJ or fadB

25. 3-hydroxyacyl-CoA dehydratase (3-hydroxyhexadecanoyl-CoA) (ECOAH7), EC 4.2.1.17, 4.2.1.74
   (S)-3-Hydroxyhexadecanoyl-CoA <=> H2O + Trans-Hexadec-2-enoyl-CoA  (cytosol)
   Genes: fadJ or fadB

26. Acyl-CoA dehydrogenase (hexadecanoyl-CoA) (ACOAD7f), EC 1.3.3.6, 1.3.8.7, 1.3.8.8, 1.3.8.9, 1.3.99.-, 1.3.99.3
   Palmitoyl-CoA (n-C16:0CoA) + FAD <=> FADH2 + Trans-Hexadec-2-enoyl-CoA  (cytosol)
   Genes: fadE

27. 3-cis-2-trans-enoyl-CoA isomerase (CTECOAI7), EC 5.3.3.8
   Hexadecenoyl-CoA (n-C16:1CoA) <=> Trans-Hexadec-2-enoyl-CoA  (cytosol)
   Genes: fadB

28. Acetyl-CoA C-acyltransferase (butanoyl-CoA) (r) (ACACT2r), EC 2.3.1.16, 2.3.1.9
   Acetyl-CoA + Butanoyl-CoA <=> 3-Oxohexanoyl-CoA + CoA  (cytosol)
   Genes: fadI or fadA

29. 3-hydroxyacyl-CoA dehydrogenase (3-oxohexanoyl-CoA) (HACD2), EC 1.1.1.211, 1.1.1.35
   H+ + 3-Oxohexanoyl-CoA + NADH <=> NAD+ + (S)-3-Hydroxyhexanoyl-CoA  (cytosol)
   Genes: fadB or fadJ

30. Acetyl-CoA C-acyltransferase (hexanoyl-CoA) (r) (ACACT3r), EC 2.3.1.9
   Acetyl-CoA + Hexanoyl-CoA (n-C6:0CoA) <=> 3-Oxooctanoyl-CoA + CoA  (cytosol)
   Genes: fadI or fadA

31. 3-hydroxyacyl-CoA dehydrogenase (3-oxooctanoyl-CoA) (HACD3), EC 1.1.1.211, 1.1.1.35
   H+ + 3-Oxooctanoyl-CoA + NADH <=> NAD+ + (S)-3-Hydroxyoctanoyl-CoA  (cytosol)
   Genes: fadB or fadJ

32. Acetyl-CoA C-acyltransferase (octanoyl-CoA) (r) (ACACT4r), EC 2.3.1.16, 2.3.1.9
   Acetyl-CoA + Octanoyl-CoA (n-C8:0CoA) <=> 3-Oxodecanoyl-CoA + CoA  (cytosol)
   Genes: fadI or fadA

33. 3-hydroxyacyl-CoA dehydrogenase (3-oxodecanoyl-CoA) (HACD4), EC 1.1.1.211, 1.1.1.35
   H+ + 3-Oxodecanoyl-CoA + NADH <=> NAD+ + (S)-3-Hydroxydecanoyl-CoA  (cytosol)
   Genes: fadB or fadJ

34. Acetyl-CoA C-acyltransferase (decanoyl-CoA) (r) (ACACT5r), EC 2.3.1.9
   Acetyl-CoA + Decanoyl-CoA (n-C10:0CoA) <=> 3-Oxododecanoyl-CoA + CoA  (cytosol)
   Genes: fadA or fadI

35. 3-hydroxyacyl-CoA dehydrogenase (3-oxododecanoyl-CoA) (HACD5), EC 1.1.1.211, 1.1.1.35
   H+ + 3-Oxododecanoyl-CoA + NADH <=> NAD+ + (S)-3-Hydroxydodecanoyl-CoA  (cytosol)
   Genes: fadB or fadJ

36. Acetyl-CoA C-acyltransferase (dodecanoyl-CoA) (r) (ACACT6r), EC 2.3.1.16, 2.3.1.9
   Acetyl-CoA + Dodecanoyl-CoA (n-C12:0CoA) <=> 3-Oxotetradecanoyl-CoA + CoA  (cytosol)
   Genes: fadI or fadA

37. 3-hydroxyacyl-CoA dehydrogenase (3-oxotetradecanoyl-CoA) (HACD6), EC 1.1.1.211, 1.1.1.35
   H+ + 3-Oxotetradecanoyl-CoA + NADH <=> NAD+ + (S)-3-Hydroxytetradecanoyl-CoA  (cytosol)
   Genes: fadB or fadJ

38. Acetyl-CoA C-acetyltransferase (ACACT1r), EC 2.3.1.9
   2 Acetyl-CoA <=> Acetoacetyl-CoA + CoA  (cytosol)
   Genes: fadI or atoB or fadA

39. 3-hydroxyacyl-CoA dehydrogenase (acetoacetyl-CoA) (HACD1), EC 1.1.1.35
   H+ + Acetoacetyl-CoA + NADH <=> NAD+ + (S)-3-Hydroxybutanoyl-CoA  (cytosol)
   Genes: fadB or fadJ

40. 3-hydroxyacyl-CoA dehydratase (3-hydroxybutanoyl-CoA) (ECOAH1), EC 4.2.1.150, 4.2.1.17, 4.2.1.55
   (S)-3-Hydroxybutanoyl-CoA <=> H2O + Crotonoyl-CoA  (cytosol)
   Genes: fadJ or fadB

41. Acyl-CoA dehydrogenase (butanoyl-CoA) (ACOAD1fr)
   FADH2 + Crotonoyl-CoA => Butanoyl-CoA + FAD  (cytosol)
   Genes: ydiO

42. Acyl-CoA dehydrogenase (butanoyl-CoA) (ACOAD1f), EC 1.3.3.6, 1.3.8.1, 1.3.8.7, 1.3.99.-, 1.3.99.3
   Butanoyl-CoA + FAD => FADH2 + Crotonoyl-CoA  (cytosol)
   Genes: fadE

43. Acetyl-CoA:oxalate CoA-transferase (ACOXT)
   Acetyl-CoA + Oxalate <=> Acetate + Oxalyl-CoA  (cytosol)
   Genes: yfdE

Genes: fadJ, fadB, fabB, accC, accD, accB, accA, fabF, acpP, fabD, fabH, fadI, fadA, atoB, fadE, ydiO, yfdE